One subsystem of bin_024 (David-Lee86/min-com-choc), a genome-scale metabolic model of an organism or community that the file does not name: 3 reactions and 3 genes.

reaction | equation | compartment | EC | gene rule | PMID
ATP:4-methyl-5-(2-hydroxyethyl)-thiazole 2-phosphotransferase | ATP + 5-(2-hydroxyethyl)-4-methylthiazole => H+ + ADP + 4-methyl-5-(2-phosphooxyethyl)thiazole | cytosol | - | - | -
2-Methyl-4-amino-5-hydroxymethylpyrimidine-diphosphate:4-methyl-5- | 4-methyl-5-(2-phosphooxyethyl)thiazole + 4-amino-2-methyl-5-(diphosphooxymethyl)pyrimidine + H+ => thiamine phosphate + diphosphate | cytosol | - | (bin_024_contig97_8366_8944_-) or (bin_024_contig19_6761_7366_-) | -
ATP:thiamin-phosphate phosphotransferase | thiamine phosphate + ATP => thiamine diphosphate + ADP | cytosol | - | bin_024_contig30_17002_17949_+ | -

Subsystem: thiamine salvage II